iYLI647 (erik40021/Modeling_iGEM): Pyridoxine Metabolism
Organism: an organism or community that the file does not name
9 reactions.

1. O Phospho 4 hydroxy L threonine2 oxoglutarate aminotransferase (OHPBAT), EC 2.6.1.52
   L_Glutamate + 2 Oxo 3 hydroxy 4 phosphobutanoate <-> O Phospho 4 hydroxy L threonine + 2_Oxoglutarate  (cytoplasm)

2. pyridoxine kinase (PYDXNK), EC 2.7.1.35
   ATP + Pyridoxine -> H + ADP + Pyridoxine 5 phosphate  (cytoplasm)

3. pyridoxine 5 phosphate oxidase (PDX5PO)
   O2 + Pyridoxine 5 phosphate <-> Hydrogen_peroxide + Pyridoxal 5 phosphate  (cytoplasm)

4. pyridoxine oxidase (PYDXNO), EC 1.1.3.12, 1.4.3.5
   O2 + Pyridoxine <-> Hydrogen_peroxide + Pyridoxal  (cytoplasm)

5. pyridoxal oxidase (PYDXO), EC 1.4.3.5
   2 H2O + 0.5 O2 + Ammonium + Pyridoxal <-> 2 Hydrogen_peroxide + Pyridoxamine  (cytoplasm)

6. pyridoxamine kinase (PYDAMK), EC 2.7.1.35
   ATP + Pyridoxamine -> H + ADP + Pyridoxamine 5 phosphate  (cytoplasm)

7. hypothetical enyme (HYPOE), EC 3.1.3.74
   H2O + Pyridoxamine 5 phosphate -> Phosphate + Pyridoxamine  (cytoplasm)

8. pyridoxamine 5 phosphate oxidase (PYAM5PO), EC 1.4.3.5
   H2O + O2 + Pyridoxamine 5 phosphate -> Ammonium + Hydrogen_peroxide + Pyridoxal 5 phosphate  (cytoplasm)

9. pyridoxal kinase (PYDXK), EC 2.7.1.35
   ATP + Pyridoxal -> H + ADP + Pyridoxal 5 phosphate  (cytoplasm)